Propanoate metabolism in Kluyvera ascorbata ATCC 33433
Subsystem of Kluyvera_ascorbata_ATCC_33433 (opencobra/cobratoolbox), a genome-scale metabolic model of Kluyvera ascorbata ATCC 33433. It holds 14 reactions and 20 genes.

- 2-Hydroxybutyrate + NAD+ ⇌ H+ + 2-Oxobutanoate + NADH in the cytosol. 2-Hydroxybutyrate:NAD+ oxidoreductase (EC 1.1.1.27), encoded by g.241367.CDS.4457 or g.241367.CDS.2795.
- 2-Oxobutanoate + CoA → Propanoyl-CoA + Formate in the cytosol. 2-Oxobutanoate formate lyase (EC 2.3.1, 2.3.1.54), encoded by g.241367.CDS.2227 or g.241367.CDS.1714 or g.241367.CDS.2445 or g.241367.CDS.1392 or g.241367.CDS.1437.
- H2O + Propanoyl-CoA + Oxaloacetate → H+ + CoA + 2-methylcitrate(3-) in the cytosol. 2-methylcitrate synthase (EC 2.3.3.5), encoded by g.241367.CDS.4499 or g.241367.CDS.2211.
- 2-methylcitrate(3-) → H2O + (Z)-but-2-ene-1,2,3-tricarboxylate in the cytosol. 2-methylcitrate dehydratase (EC 4.2.1.79), encoded by g.241367.CDS.4174.
- phosphate + Propanoyl-CoA → CoA + Propanoyl phosphate in the cytosol. Phosphate acetyltransferase (EC 2.3.1.222, 2.3.1.8), encoded by g.241367.CDS.1759.
- ADP + Propanoyl phosphate ⇌ ATP + propionate in the cytosol. Propionate kinase (EC 2.7.2.15), encoded by g.241367.CDS.1980.
- CoA + ATP + propionate → phosphate + ADP + Propanoyl-CoA in the cytosol. acetate-CoA ligase (ADP-forming) (EC 6.2.1.13), encoded by g.241367.CDS.3448 and g.241367.CDS.4153.
- pyruvate + (S)-methylmalonyl-CoA(5-) ⇌ Propanoyl-CoA + Oxaloacetate in the cytosol. S 2 Methyl 3 oxopropanoyl CoA pyruvate carboxyltransferase, encoded by g.241367.CDS.1957.
- pyruvate + Malonyl-CoA ⇌ Acetyl-CoA + Oxaloacetate in the cytosol. Malonyl CoA pyruvate carboxytransferase, encoded by g.241367.CDS.1957.
- CoA + ATP + propionate → AMP + Diphosphate + Propanoyl-CoA in the cytosol. acetyl-CoA synthase (propionate) (EC 6.2.1.17), encoded by g.241367.CDS.4153.
- NAD+ + 3-hydroxypropionate ⇌ H+ + NADH + 3-oxopropanoate in the cytosol. 3-hydroxypropionate dehydrogenase (EC 1.1.1.59), encoded by g.241367.CDS.4305.
- NADP+ + CoA + 3-oxopropanoate ⇌ H+ + NADPH + Malonyl-CoA in the cytosol. 3-Oxopropanoate:NADP+ oxidoreductase (decarboxylating, CoA-acetylating), encoded by g.241367.CDS.658 or g.241367.CDS.1883.
- CoA + ATP + acetoacetate → Acetoacetyl-CoA + AMP + Diphosphate in the cytosol. Acetoacetyl-CoA:acetate CoA-transferase (EC 6.2.1.16), encoded by unknown gene and g.241367.CDS.3870.
- (2S,3R)-3-hydroxybutane-1,2,3-tricarboxylate ⇌ pyruvate + Succinate in the cytosol. methylisocitrate lyase (EC 4.1.3.30), encoded by g.241367.CDS.4271.

Genes: g.241367.CDS.4457, g.241367.CDS.2795, g.241367.CDS.4305, g.241367.CDS.3870, g.241367.CDS.3448, g.241367.CDS.4153, g.241367.CDS.1957, g.241367.CDS.4174, g.241367.CDS.4271, g.241367.CDS.4499, g.241367.CDS.2211, g.241367.CDS.658, g.241367.CDS.1883, g.241367.CDS.2227, g.241367.CDS.1714, g.241367.CDS.2445, g.241367.CDS.1392, g.241367.CDS.1437, g.241367.CDS.1980, g.241367.CDS.1759